SRR9275128.asm1 (Gibbons-Lab/2021_microbiome_course_data): Lipid Metabolism
Organism: an organism or community that the file does not name
11 reactions and 7 genes.
The model file names no subsystems; reactions are grouped by the subsystem or pathway that their identifiers have in BiGG, VMH, KEGG or MetaCyc, so a group may be only a fragment of its pathway.

1. 3-Methyl-2-oxopentanoate:lipoamide oxidoreductase(decarboxylating and acceptor-2-methylpropanoylating) (3M2OPLOXRD), EC 1.2.4.4
   (S)-3-Methyl-2-oxopentanoate + H+ + Lipoamide → S-(2-Methylbutanoyl)-dihydrolipoamide + CO2  (cytosol)
   Genes: k141_19_10

2. S-2-methylbutanoyl-CoA enzyme N6-dihydrolipoyllysine (BKDC1)
   S-(2-Methylbutanoyl)-dihydrolipoamide + CoA ⇌ 2-Methylbutanoyl-CoA + Dihydrolipoamide  (cytosol)
   Genes: k141_19_9

3. 2-methylpropanoyl-CoA enzyme N6-dihydrolipoyllysine (AT_MBD2)
   Dihydrolipoamide + Isobutyryl-CoA ⇌ S-(2-Methylpropanoyl)-dihydrolipoamide + CoA + H+  (cytosol)
   Genes: k141_19_9

4. Alkaline phosphatase (ALKP_1)
   Dihydroxyacetone phosphate + H2O → Dihydroxyacetone + Phosphate  (cytosol)
   Genes: k141_62_96

5. BKDA2
   3-Methyl-2-oxobutanoate + Lipoamide → S-(2-Methylpropanoyl)-dihydrolipoamide + CO2  (cytosol)
   Genes: k141_19_10

6. Glycerate kinase (GLYCK_1)
   ATP + (R)-Glycerate → 3-Phospho-D-glycerate + ADP + H+  (cytosol)
   Genes: k141_10_88

7. Glycerophosphodiester phosphodiesterase (Glycerophosphocholine) (GPDDA1_1)
   Sn-Glycero-3-phosphocholine + H2O → Choline + Glycerol 3-phosphate + H+  (extracellular space)
   Genes: k141_39_84 or k141_84_10

8. Glycerophosphodiester phosphodiesterase (Glycerophosphoethanolamine) (GPDDA2_1)
   Glycerophosphoglycerol + H2O → Glycerol 3-phosphate + Glycerol + H+  (extracellular space)
   Genes: k141_39_84 or k141_84_10

9. Glycerophosphodiester phosphodiesterase (Glycerophosphoserine) (GPDDA3_1)
   Glycerophosphoserine + H2O → Glycerol 3-phosphate + H+ + L-Serine  (extracellular space)
   Genes: k141_39_84 or k141_84_10

10. Glycerophosphodiester phosphodiesterase (Glycerophosphoglycerol) (GPDDA4_1)
   Glycerophosphoglycerol [extracellular space] + H2O [cytosol] → Glycerol 3-phosphate [cytosol] + Glycerol [cytosol] + H+ [cytosol]
   Genes: k141_39_84 or k141_84_10

11. NAD diphosphatase, peroxisomal (NADDPp_1)
   H2O + NAD+ ⇌ AMP + NMN + 2 H+  (cytosol)
   Genes: k141_55_56

Genes: k141_19_10, k141_62_96, k141_19_9, k141_10_88, k141_39_84, k141_84_10, k141_55_56